Metabolic pathways - Mycoplasma phocoeninasale
KEGG pathway mphn01100
Organism: Mycoplasma phocoeninasale (Prokaryotes > Bacteria > Mycoplasmatota > Mycoplasma)
The steps and any description are KEGG's general ones. This genome's genes are matched to them by orthology.
Only part of this genome's gene assignments is listed here.
Class: Pathway map

Reactions:
  3-Phospho-D-glyceroyl phosphate <=> D-Glyceraldehyde 3-phosphate. D-Glyceraldehyde 3-phosphate + Orthophosphate + NAD+ <=> 3-Phospho-D-glyceroyl phosphate + NADH + H+ (R01061, EC 1.2.1.12). Catalysed by glyceraldehyde 3-phosphate dehydrogenase (phosphorylating): gap (HGG64_01885).
  5'-Methylthioadenosine <=> 5-Methylthio-D-ribose. 5'-Methylthioadenosine + H2O <=> Adenine + 5-Methylthio-D-ribose (R01401, EC 3.2.2.9). Catalysed by adenosylhomocysteine nucleosidase: mtnN (HGG64_01095).
  alpha-D-Glucose 6-phosphate <=> D-Fructose 6-phosphate (R13199, EC 5.3.1.9). Catalysed by glucose-6-phosphate isomerase: HGG64_01035.
  2-Phospho-D-glycerate <=> Phosphoenolpyruvate. 2-Phospho-D-glycerate <=> Phosphoenolpyruvate + H2O (R00658, EC 4.2.1.11). Catalysed by enolase 1/2/3: eno (HGG64_00620).
  Phosphoenolpyruvate <=> Pyruvate. ATP + Pyruvate <=> ADP + Phosphoenolpyruvate (R00200, EC 2.7.1.40). Catalysed by pyruvate kinase: pyk (HGG64_01795).
  alpha-D-Glucose 6-phosphate <=> beta-D-Glucose 6-phosphate (R02739, EC 5.3.1.9). Catalysed by glucose-6-phosphate isomerase: HGG64_01035.
  Uridine <=> alpha-D-Ribose 1-phosphate. Uridine + Orthophosphate <=> Uracil + alpha-D-Ribose 1-phosphate (R01876, EC 2.4.2.2). Catalysed by pyrimidine-nucleoside phosphorylase: HGG64_02155.
  Guanosine <=> alpha-D-Ribose 1-phosphate. Guanosine + Orthophosphate <=> Guanine + alpha-D-Ribose 1-phosphate (R02147, EC 2.4.2.1). Catalysed by purine-nucleoside phosphorylase: deoD (HGG64_02150).
  5-Amino-6-(5'-phospho-D-ribitylamino)uracil <=> 5-Amino-6-(1-D-ribitylamino)uracil. 5-Amino-6-(5'-phospho-D-ribitylamino)uracil + H2O <=> 5-Amino-6-(1-D-ribitylamino)uracil + Orthophosphate (R07280, EC 3.1.3.104). Catalysed by 5-amino-6-(5-phospho-D-ribitylamino)uracil phosphatase: HGG64_02180.
  Riboflavin <=> FMN. ATP + Riboflavin <=> ADP + FMN (R00549, EC 2.7.1.26). Catalysed by riboflavin kinase / FMN adenylyltransferase: HGG64_00015.
  FMN <=> FAD. ATP + FMN <=> Diphosphate + FAD (R00161, EC 2.7.7.2). Catalysed by riboflavin kinase / FMN adenylyltransferase: HGG64_00015.
  Adenylyl-[sulfur-carrier protein] <=> Thiocarboxy-[sulfur-carrier protein]. [Enzyme]-S-sulfanylcysteine + Adenylyl-[sulfur-carrier protein] + Reduced acceptor <=> AMP + Thiocarboxy-[sulfur-carrier protein] + [Enzyme]-cysteine + Acceptor (R07461, EC 2.8.1.4). Catalysed by tRNA uracil 4-sulfurtransferase: thiI (HGG64_01985).
  Nicotinate D-ribonucleotide <=> Deamino-NAD+. ATP + Nicotinate D-ribonucleotide <=> Diphosphate + Deamino-NAD+ (R03005, EC 2.7.7.18). Catalysed by nicotinate-nucleotide adenylyltransferase: HGG64_02640.
  Deamino-NAD+ <=> NAD+. ATP + Deamino-NAD+ + Ammonia <=> AMP + Diphosphate + NAD+ (R00189, EC 6.3.1.5). Catalysed by NAD+ synthase: nadE (HGG64_03165).
  Inosine <=> Hypoxanthine. Inosine + Orthophosphate <=> Hypoxanthine + alpha-D-Ribose 1-phosphate (R01863, EC 2.4.2.1). Catalysed by purine-nucleoside phosphorylase: deoD.
  Thiamin monophosphate <=> Thiamine. Thiamin monophosphate + H2O <=> Thiamine + Orthophosphate (R02135, EC 3.1.3.100). Catalysed by ribosome biogenesis GTPase / thiamine phosphate phosphatase: rsgA (HGG64_01335).
  S-Adenosyl-L-homocysteine <=> S-Ribosyl-L-homocysteine. S-Adenosyl-L-homocysteine + H2O <=> S-Ribosyl-L-homocysteine + Adenine (R00194, EC 3.2.2.9). Catalysed by adenosylhomocysteine nucleosidase: mtnN.
  dTMP <=> dTDP. ATP + dTMP <=> ADP + dTDP (R02094, EC 2.7.4.9). Catalysed by dTMP kinase: tmk (HGG64_02450).
  Carbamoyl phosphate <=> L-Citrulline. Carbamoyl phosphate + L-Ornithine <=> Orthophosphate + L-Citrulline (R01398, EC 2.1.3.3). Catalysed by ornithine carbamoyltransferase: argF (HGG64_00805).
  S-Adenosyl-L-methionine <=> S-Adenosyl-L-homocysteine. S-Adenosyl-L-methionine + DNA cytosine <=> S-Adenosyl-L-homocysteine + 5-Methylcytosine in DNA (R04858, EC 2.1.1.37). Catalysed by DNA (cytosine-5)-methyltransferase 1: dcm (HGG64_01930).
  GMP <=> GDP. ATP + GMP <=> ADP + GDP (R00332, EC 2.7.4.8). Catalysed by guanylate kinase: gmk (HGG64_01350).
  Ammonia <=> Carbamoyl phosphate. ATP + Ammonia + HCO3- <=> ADP + Carbamoyl phosphate + H2O (R00150, EC 2.7.2.2). Catalysed by carbamate kinase: HGG64_00800.
  Pyruvate <=> (S)-Lactate. (S)-Lactate + NAD+ <=> Pyruvate + NADH + H+ (R00703, EC 1.1.1.27). Catalysed by L-lactate dehydrogenase: HGG64_01030.
  Phosphoenolpyruvate <=> Pyruvate. Nucleoside triphosphate + Pyruvate <=> NDP + Phosphoenolpyruvate (R02320, EC 2.7.1.40). Catalysed by pyruvate kinase: pyk.
  GDP <=> GTP. GTP + Pyruvate <=> GDP + Phosphoenolpyruvate (R00430, EC 2.7.1.40). Catalysed by pyruvate kinase: pyk.
  Guanine <=> GMP. GMP + Diphosphate <=> Guanine + 5-Phospho-alpha-D-ribose 1-diphosphate (R01229, EC 2.4.2.8). Catalysed by hypoxanthine phosphoribosyltransferase: hpt (HGG64_02925).
  Xanthine <=> Xanthosine 5'-phosphate. Xanthosine 5'-phosphate + Diphosphate <=> Xanthine + 5-Phospho-alpha-D-ribose 1-diphosphate (R02142, EC 2.4.2.8). Catalysed by hypoxanthine phosphoribosyltransferase: hpt.
  Xanthosine <=> Xanthine. Xanthosine + Orthophosphate <=> Xanthine + alpha-D-Ribose 1-phosphate (R02297, EC 2.4.2.1). Catalysed by purine-nucleoside phosphorylase: deoD.
  Deoxyguanosine <=> Guanine. Deoxyguanosine + Orthophosphate <=> Guanine + 2-Deoxy-D-ribose 1-phosphate (R01969, EC 2.4.2.1). Catalysed by purine-nucleoside phosphorylase: deoD.
  Adenosine <=> Adenine. Adenosine + Orthophosphate <=> Adenine + alpha-D-Ribose 1-phosphate (R01561, EC 2.4.2.1). Catalysed by purine-nucleoside phosphorylase: deoD.
  dATP <=> dADP. dATP + Pyruvate <=> dADP + Phosphoenolpyruvate (R01138, EC 2.7.1.40). Catalysed by pyruvate kinase: pyk.
  Deoxyadenosine <=> Adenine. Deoxyadenosine + Orthophosphate <=> Adenine + 2-Deoxy-D-ribose 1-phosphate (R02557, EC 2.4.2.1). Catalysed by purine-nucleoside phosphorylase: deoD.
  Hypoxanthine <=> Deoxyinosine. Deoxyinosine + Orthophosphate <=> Hypoxanthine + 2-Deoxy-D-ribose 1-phosphate (R02748, EC 2.4.2.1). Catalysed by purine-nucleoside phosphorylase: deoD.
  IMP <=> Hypoxanthine. IMP + Diphosphate <=> Hypoxanthine + 5-Phospho-alpha-D-ribose 1-diphosphate (R01132, EC 2.4.2.8). Catalysed by hypoxanthine phosphoribosyltransferase: hpt.
  Cytidine <=> Cytosine. Cytidine + Orthophosphate <=> Cytosine + alpha-D-Ribose 1-phosphate (R02296, EC 2.4.2.2). Catalysed by pyrimidine-nucleoside phosphorylase: HGG64_02155.
  CDP <=> CMP. ATP + CMP <=> ADP + CDP (R00512, EC 2.7.4.25). Catalysed by CMP/dCMP kinase: cmk (HGG64_00050).
  dUDP <=> dUMP. ATP + dUMP <=> ADP + dUDP (R02098, EC 2.7.4.9). Catalysed by dTMP kinase: tmk.
  alpha-D-Ribose 1-phosphate <=> D-Ribose 5-phosphate (R01057, EC 5.4.2.7). Catalysed by phosphopentomutase: HGG64_01800.
  UMP <=> Uracil. UMP + Diphosphate <=> Uracil + 5-Phospho-alpha-D-ribose 1-diphosphate (R00966, EC 2.4.2.9). Catalysed by uracil phosphoribosyltransferase: upp (HGG64_02175).
  Thiamin diphosphate <=> Thiamin monophosphate. Thiamin diphosphate + H2O <=> Thiamin monophosphate + Orthophosphate (R00615, EC 3.6.1.-). Catalysed by ribosome biogenesis GTPase / thiamine phosphate phosphatase: rsgA.
  Nicotinate D-ribonucleoside <=> Nicotinate. Nicotinate D-ribonucleoside + Orthophosphate <=> Nicotinate + alpha-D-Ribose 1-phosphate + H+ (R02295, EC 2.4.2.1). Catalysed by purine-nucleoside phosphorylase: deoD.
  dGDP <=> dGTP. dGTP + Pyruvate <=> dGDP + Phosphoenolpyruvate (R01858, EC 2.7.1.40). Catalysed by pyruvate kinase: pyk.
  dGDP <=> dGMP. ATP + dGMP <=> ADP + dGDP (R02090, EC 2.7.4.8). Catalysed by guanylate kinase: gmk.
  dCDP <=> dCMP. ATP + dCMP <=> ADP + dCDP (R01665, EC 2.7.4.25). Catalysed by CMP/dCMP kinase: cmk.
  L-Citrulline <=> L-Arginine. L-Arginine + H2O <=> L-Citrulline + Ammonia (R00552, EC 3.5.3.6). Catalysed by arginine deiminase: arcA (HGG64_00750).
  Thymine <=> Thymidine. Thymidine + Orthophosphate <=> Thymine + 2-Deoxy-D-ribose 1-phosphate (R01570, EC 2.4.2.2). Catalysed by pyrimidine-nucleoside phosphorylase: HGG64_02155.
  Thymidine <=> dTMP. ATP + Thymidine <=> ADP + dTMP (R01567, EC 2.7.1.21). Catalysed by thymidine kinase: HGG64_00555.
  sn-Glycerol 3-phosphate <=> 1-Acyl-sn-glycerol 3-phosphate. Acyl phosphate + sn-Glycerol 3-phosphate <=> 1-Acyl-sn-glycerol 3-phosphate + Orthophosphate (R12241, EC 2.3.1.275). Catalysed by acyl phosphate:glycerol-3-phosphate acyltransferase: plsY (HGG64_01670).
  CDP-diacylglycerol <=> Phosphatidylglycerophosphate. CDP-diacylglycerol + sn-Glycerol 3-phosphate <=> CMP + Phosphatidylglycerophosphate (R01801, EC 2.7.8.5). Catalysed by CDP-diacylglycerol---glycerol-3-phosphate 3-phosphatidyltransferase: pgsA (HGG64_02980).
  D-Glucose 6-phosphate <=> D-Fructose 6-phosphate (R00771, EC 5.3.1.9). Catalysed by glucose-6-phosphate isomerase: HGG64_01035.
  Peptide <=> L-Proline. Peptide + H2O <=> L-Proline + Peptide (R00135, EC 3.4.11.5). Catalysed by proline iminopeptidase: pip (HGG64_01250).
  Nicotinamide-beta-riboside <=> Nicotinamide. Nicotinamide-beta-riboside + Orthophosphate <=> Nicotinamide + alpha-D-Ribose 1-phosphate (R02294, EC 2.4.2.1). Catalysed by purine-nucleoside phosphorylase: deoD.
  Nicotinamide D-ribonucleotide <=> NAD+. ATP + Nicotinamide D-ribonucleotide <=> Diphosphate + NAD+ (R00137, EC 2.7.7.18). Catalysed by nicotinate-nucleotide adenylyltransferase: HGG64_02640.
  Deoxyuridine <=> dUMP. ATP + Deoxyuridine <=> ADP + dUMP (R02099, EC 2.7.1.21). Catalysed by thymidine kinase: HGG64_00555.
  Deoxyuridine <=> Uracil. Deoxyuridine + Orthophosphate <=> Uracil + 2-Deoxy-D-ribose 1-phosphate (R02484, EC 2.4.2.2, 2.4.2.1). Catalysed by pyrimidine-nucleoside phosphorylase: HGG64_02155; purine-nucleoside phosphorylase: deoD.
  beta-D-Fructose 6-phosphate <=> alpha-D-Glucose 6-phosphate. alpha-D-Glucose 6-phosphate <=> beta-D-Fructose 6-phosphate (R02740, EC 5.3.1.9). Catalysed by glucose-6-phosphate isomerase: HGG64_01035.
  2-Deoxy-D-ribose 1-phosphate <=> 2-Deoxy-D-ribose 5-phosphate (R02749, EC 5.4.2.7). Catalysed by phosphopentomutase: HGG64_01800.
  2-Deoxy-D-ribose 5-phosphate <=> D-Glyceraldehyde 3-phosphate. 2-Deoxy-D-ribose 5-phosphate <=> D-Glyceraldehyde 3-phosphate + Acetaldehyde (R01066, EC 4.1.2.4). Catalysed by deoxyribose-phosphate aldolase: deoC (HGG64_02160).
  3-Mercaptolactate <=> Mercaptopyruvate. 3-Mercaptolactate + NAD+ <=> Mercaptopyruvate + NADH + H+ (R03104, EC 1.1.1.27). Catalysed by L-lactate dehydrogenase: HGG64_01030.
  Carbamate <=> Carbamoyl phosphate. ATP + Carbamate <=> ADP + Carbamoyl phosphate (R01395, EC 2.7.2.2). Catalysed by carbamate kinase: HGG64_00800.
  L-Selenocysteine <=> L-Alanine + Hydrogen selenide. L-Selenocysteine + Reduced acceptor <=> Hydrogen selenide + L-Alanine + Acceptor (R03599, EC 4.4.1.16). Catalysed by cysteine desulfurase / selenocysteine lyase: HGG64_02625.
  Glutaminyl-tRNA <=> L-Glutamyl-tRNA(Gln). Glutaminyl-tRNA + L-Glutamate + Orthophosphate + ADP <=> L-Glutamyl-tRNA(Gln) + L-Glutamine + ATP + H2O (R03905, EC 6.3.5.7). Catalysed by aspartyl-tRNA(Asn)/glutamyl-tRNA(Gln) amidotransferase subunit A: gatA (HGG64_02250); aspartyl-tRNA(Asn)/glutamyl-tRNA(Gln) amidotransferase subunit B: gatB (HGG64_02245).
  Acyl-[acyl-carrier protein] <=> Acyl phosphate. Acyl-[acyl-carrier protein] + Orthophosphate <=> Acyl phosphate + Acyl-carrier protein (R12240, EC 2.3.1.274). Catalysed by phosphate acyltransferase: plsX (HGG64_01410).

Other genes on the map:
  HGG64_00600: F0F1 ATP synthase subunit A [K02108]
  HGG64_00590: ATP synthase F0 subunit B [K02109]
  atpG (HGG64_00575): F-type H+-transporting ATPase subunit gamma [K02115]

Modules complete in this genome:
  Glycolysis, core module involving three-carbon compounds (M00002)
  F-type ATPase, prokaryotes and chloroplasts (M00157)

Related pathways:
  Glycolysis / Gluconeogenesis; Pentose phosphate pathway; Fructose and mannose metabolism; Oxidative phosphorylation; Arginine biosynthesis; Purine metabolism; Pyrimidine metabolism; Glycine, serine and threonine metabolism; Cysteine and methionine metabolism; Arginine and proline metabolism; Tryptophan metabolism; Selenocompound metabolism; Glutathione metabolism; Glycerolipid metabolism; Glycerophospholipid metabolism; Pyruvate metabolism; Chloroalkane and chloroalkene degradation; Propanoate metabolism; One carbon pool by folate; Methane metabolism; Thiamine metabolism; Riboflavin metabolism; Nicotinate and nicotinamide metabolism; Pantothenate and CoA biosynthesis
